P_copri_DSM18205 (cumbof/muODE), a genome-scale metabolic model of an organism or community that the file does not name: subsystems with one or two reactions (part 2 of 3)

L-cysteine degradation III
1. L-Cysteine:2-oxoglutarate aminotransferase, EC 2.6.1.1, 2.6.1.57, 2.6.1.27
   2-Oxoglutarate + L-Cysteine <-> L-Glutamate + Mercaptopyruvate  (cytosol)
   Genes: NZ_GG662007_1_258 or NZ_GG662011_1_43

pyruvate fermentation to propanoate I
1. (S)-2-Methyl-3-oxopropanoyl-CoA:pyruvate carboxyltransferase, EC 2.1.3.1
   Pyruvate + D-methylmalonyl-CoA <-> Oxaloacetate + Propionyl-CoA  (cytosol)
   Genes: NZ_GG662007_1_81 or NZ_GG662007_1_85

glycine biosynthesis I
1. 5,10-Methylenetetrahydrofolate:glycine hydroxymethyltransferase, EC 2.1.2.1
   H2O + Glycine + 5-10-Methylenetetrahydrofolate <-> L-Serine + Tetrahydrofolate  (cytosol)
   Genes: NZ_GG662010_1_178
2. 5,10-methylenetetrahydromethanopterin:glycine hydroxymethyltransferase, EC 2.1.2.1
   L-Serine + H4MPT -> H2O + Glycine + 5,10-Methylenetetrahydromethanopterin  (cytosol)
   Genes: NZ_GG662010_1_178 Closed in the default model.

pyrimidine nucleobases salvage I
1. UMP:diphosphate phospho-alpha-D-ribosyltransferase, EC 2.4.2.9
   PRPP + Uracil -> PPi + H+ + UMP  (cytosol)
   Genes: NZ_GG662014_1_957

glycerol degradation V
1. glycerol:NAD+ 2-oxidoreductase, EC 1.1.1.6
   NAD + Glycerol <-> H+ + NADH + Glycerone  (cytosol)
   Genes: NZ_GG662007_1_281

glycerol degradation II
1. glycerol:NAD+ 2-oxidoreductase, EC 1.1.1.6
   NAD + Glycerol <-> H+ + NADH + Glycerone  (cytosol)
   Genes: NZ_GG662007_1_281

cytidine-5'-diphosphate-glycerol biosynthesis
1. Glycerol:NAD+ oxidoreductase, EC 1.1.1.21
   NAD + Glycerol <-> H+ + NADH + D-Glyceraldehyde  (cytosol)
   Genes: NZ_GG662007_1_281 or NZ_GG662014_1_348 or NZ_GG662014_1_427 or NZ_GG662014_1_564

2'-deoxy-alpha-D-ribose 1-phosphate degradation
1. D-Ribose 1,5-phosphomutase, EC 5.4.2.2
   Ribose 1-phosphate <-> ribose-5-phosphate  (cytosol)
   Genes: NZ_GG662012_1_206
2. D-Ribose 1,5-phosphomutase, EC 5.4.2.2
   Ribose 1-phosphate <-> alpha-D-Ribose 5-phosphate  (cytosol)
   Genes: NZ_GG662012_1_206

purine ribonucleosides degradation
1. D-Ribose 1,5-phosphomutase, EC 5.4.2.2
   Ribose 1-phosphate <-> ribose-5-phosphate  (cytosol)
   Genes: NZ_GG662012_1_206
2. D-Ribose 1,5-phosphomutase, EC 5.4.2.2
   Ribose 1-phosphate <-> alpha-D-Ribose 5-phosphate  (cytosol)
   Genes: NZ_GG662012_1_206

GAPDHSYNEC-RXN-PWY
1. D-Glyceraldehyde-3-phosphate:NAD+ oxidoreductase(phosphorylating), EC 1.2.1.12
   Phosphate + NAD + Glyceraldehyde3-phosphate <-> H+ + NADH + 1,3-Bisphospho-D-glycerate  (cytosol)
   Genes: NZ_GG662011_1_48 or NZ_GG662014_1_642
2. D-Glyceraldehyde-3-phosphate:NADP+ oxidoreductase(phosphorylating), EC 1.2.1.13
   H+ + NADPH + 1,3-Bisphospho-D-glycerate -> Phosphate + NADP + Glyceraldehyde3-phosphate  (cytosol)
   Genes: NZ_GG662011_1_48 or NZ_GG662014_1_642

pyrimidine ribonucleosides salvage II
1. Uridine ribohydrolase, EC 3.2.2.3
   H2O + Uridine <-> Uracil + D-Ribose  (cytosol)
   Genes: NZ_GG662007_1_144 or NZ_GG662014_1_529
2. Uridine ribohydrolase, EC 3.2.2.3
   H2O + Uridine <-> Uracil + beta-D-Ribofuranose  (cytosol)
   Genes: NZ_GG662007_1_144 or NZ_GG662014_1_529

IMPSYN-HIGH-HCO3
1. N6-(1,2-dicarboxyethyl)AMP AMP-lyase (fumarate-forming), EC 4.3.2.2
   Adenylosuccinate <-> AMP + Fumarate  (cytosol)
   Genes: NZ_GG662014_1_829
2. 1-(5'-Phosphoribosyl)-5-amino-4-(N-succinocarboxamide)-imidazole AMP-lyase, EC 4.3.2.2
   SAICAR <-> H+ + Fumarate + AICAR  (cytosol)
   Genes: NZ_GG662014_1_829

ascorbate glutathione cycle
1. Glutathione:dehydroascorbate oxidoreductase, EC 1.8.5.1
   L-Ascorbate + Oxidized glutathione -> 2 GSH + Dehydroascorbate  (cytosol)
   Genes: NZ_GG662007_1_467 or NZ_GG662007_1_471

inosine 5'-phosphate degradation
1. IMP:NAD+ oxidoreductase, EC 1.1.1.205
   H2O + NAD + IMP <-> H+ + NADH + XMP  (cytosol)
   Genes: NZ_GG662014_1_689
2. 6-thioinosine 5'-monophosphate:NAD+ oxidoreductase, EC 1.1.1.205
   H2O + NAD + 6-Thioinosine 5'-monophosphate <-> H+ + NADH + 6-Thioxanthine 5'-monophosphate  (cytosol)
   Genes: NZ_GG662014_1_689

formaldehyde oxidation VII (THF pathway)
1. 5,10-methylenetetrahydrofolate:NADP+ oxidoreductase, EC 1.5.1.5
   NADP + 5-10-Methylenetetrahydrofolate <-> NADPH + 5-10-Methenyltetrahydrofolate  (cytosol)
   Genes: NZ_GG662014_1_569
2. 5,10-Methenyltetrahydrofolate 5-hydrolase(decyclizing), EC 3.5.4.9
   H2O + 5-10-Methenyltetrahydrofolate <-> H+ + 10-Formyltetrahydrofolate  (cytosol)
   Genes: NZ_GG662014_1_569

xanthine and xanthosine salvage
1. GMP:diphosphate 5-phospho-alpha-D-ribosyltransferase, EC 2.4.2.7
   PRPP + Guanine -> PPi + H+ + GMP  (cytosol)
   Genes: NZ_GG662007_1_313

autoinducer AI-2 biosynthesis I
1. S-(5-deoxy-D-ribos-5-yl)-L-homocysteine homocysteine-lyase, EC 4.4.1.21
   H2O + S-Ribosylhomocysteine <-> Homocysteine + D-Ribose  (cytosol)
   Genes: NZ_GG662007_1_885
2. S-ribosylhomocysteine lyase, EC 4.4.1.21
   S-Ribosylhomocysteine <-> Homocysteine + 4-5-dihydroxy-2-3-pentanedione  (cytosol)
   Genes: NZ_GG662007_1_885

autoinducer AI-2 biosynthesis II (Vibrio)
1. S-(5-deoxy-D-ribos-5-yl)-L-homocysteine homocysteine-lyase, EC 4.4.1.21
   H2O + S-Ribosylhomocysteine <-> Homocysteine + D-Ribose  (cytosol)
   Genes: NZ_GG662007_1_885
2. S-ribosylhomocysteine lyase, EC 4.4.1.21
   S-Ribosylhomocysteine <-> Homocysteine + 4-5-dihydroxy-2-3-pentanedione  (cytosol)
   Genes: NZ_GG662007_1_885

4-methylphenol degradation to protocatechuate
1. 4-Hydroxybenzaldehyde:NADP+ oxidoreductase, EC 1.2.1.96
   H2O + NADP + p-Hydroxybenzaldehyde <-> 2 H+ + NADPH + 4-Hydroxybenzoate  (cytosol)
   Genes: NZ_GG662014_1_295 or NZ_GG662014_1_735

CMP-2-keto-3-deoxy-D-glycero-D-galacto-nononate biosynthesis
1. ATP:D-mannose 6-phosphotransferase, EC 2.7.1.1, 2.7.1.2
   ATP + D-Mannose -> H+ + ADP + D-mannose-6-phosphate  (cytosol)
   Genes: NZ_GG662014_1_391

PWY3O-1743
1. ATP:D-mannose 6-phosphotransferase, EC 2.7.1.1, 2.7.1.2
   ATP + D-Mannose -> H+ + ADP + D-mannose-6-phosphate  (cytosol)
   Genes: NZ_GG662014_1_391

mevalonate degradation
1. (S)-3-hydroxy-3-methylglutaryl-CoA acetoacetate-lyase (acetyl-CoA-forming), EC 4.1.3.4
   HMG-CoA -> Acetyl-CoA + Acetoacetate  (cytosol)
2. 3-hydroxy-3-(4-methylpent-3-en-1-yl)glutaryl-CoA acetate-lyase (7-methyl-3-oxooct-6-enoyl-CoA-forming), EC 4.1.3.4
   3-Hydroxy-3-(4-methylpent-3-en-1-yl)glutaryl-CoA <-> Acetate + 7-Methyl-3-oxo-6-octenoyl-CoA  (cytosol)

aminopropanol phosphate biosynthesis II
1. L-Threonine:NAD+ oxidoreductase, EC 1.1.1.103
   NAD + L-Threonine -> H+ + NADH + L-2-Amino-acetoacetate  (cytosol)
   Genes: NZ_GG662007_1_281 or NZ_GG662010_1_13 or NZ_GG662014_1_427

pentose phosphate pathway (partial)
1. D-Ribulose-5-phosphate 3-epimerase, EC 5.1.3.1
   D-Ribulose5-phosphate <-> D-Xylulose5-phosphate  (cytosol)
   Genes: NZ_GG662010_1_220
2. Ribulose Phosphate 3 Epimerase, EC 5.1.3.1
   L-ribulose-5-phosphate <-> L-Xylulose 5-phosphate  (cytosol)
   Genes: NZ_GG662010_1_220

4-deoxy-L-threo-hex-4-enopyranuronate degradation
1. 2-Dehydro-3-deoxy-D-gluconate:NAD+ 5-oxidoreductase, EC 1.1.1.125
   NAD + 2-keto-3-deoxygluconate <-> H+ + NADH + 2,5-Diketo-3-deoxy-D-gluconate  (cytosol)
2. D-4-Hydroxy-2-oxoglutarate glyoxylate-lyase, EC 4.1.1.112
   (2R)-2-hydroxy-4-oxopentanedioate <-> Pyruvate + Glyoxalate  (cytosol)
   Genes: NZ_GG662007_1_81 or NZ_GG662007_1_82

3,6-anhydro-alpha-L-galactopyranose degradation
1. 2-Dehydro-3-deoxy-D-gluconate:NAD+ 5-oxidoreductase, EC 1.1.1.125
   NAD + 2-keto-3-deoxygluconate <-> H+ + NADH + 2,5-Diketo-3-deoxy-D-gluconate  (cytosol)
2. D-4-Hydroxy-2-oxoglutarate glyoxylate-lyase, EC 4.1.1.112
   (2R)-2-hydroxy-4-oxopentanedioate <-> Pyruvate + Glyoxalate  (cytosol)
   Genes: NZ_GG662007_1_81 or NZ_GG662007_1_82

2-deoxy-D-glucose 6-phosphate degradation
1. 2-Dehydro-3-deoxy-D-gluconate:NAD+ 5-oxidoreductase, EC 1.1.1.125
   NAD + 2-keto-3-deoxygluconate <-> H+ + NADH + 2,5-Diketo-3-deoxy-D-gluconate  (cytosol)
2. 2-deoxy-D-gluconate 3-dehydrogenase, EC 1.1.1.125
   NAD + 2-Deoxy-D-gluconate <-> H+ + NADH + 3-Dehydro-2-deoxy-D-gluconate  (cytosol)
   Genes: NZ_GG662012_1_178

purine deoxyribonucleosides salvage
1. ATP:dAMP phosphotransferase, EC 2.7.4.3
   H+ + ATP + dAMP <-> ADP + dADP  (cytosol)
   Genes: NZ_GG662012_1_71
2. ATP:(d)GMP phosphotransferase, EC 2.7.4.8
   H+ + ATP + dGMP <-> ADP + dGDP  (cytosol)

methylamine degradation II
1. L-Glutamate:methylamine ligase (ADP-forming), EC 6.3.4.12
   ATP + L-Glutamate + Methanamine -> Phosphate + H+ + ADP + N5-Methyl-L-glutamine  (cytosol)
   Genes: NZ_GG662006_1_19

trehalose degradation VI (periplasmic)
1. D-glucose 1-epimerase, EC 5.1.3.3
   D-Glucose <-> beta-D-Glucose  (cytosol)
   Genes: NZ_GG662013_1_264
2. aldose-1-epimerase, EC 5.1.3.3
   beta D-Galactose <-> Galactose  (cytosol)
   Genes: NZ_GG662013_1_264

myo-inositol degradation I
1. 2-Deoxy-5-keto-D-gluconic acid 6-phosphate Dihydroxyacetone phosphate-lyase, EC 4.1.2.29
   DKHP <-> Glycerone-phosphate + 3-Oxopropanoate  (cytosol)
   Genes: NZ_GG662012_1_144

D-arabitol degradation
1. ATP:D-xylulose 5-phosphotransferase, EC 2.7.1.17
   ATP + D-Lyxulose -> H+ + ADP + D-Xylulose5-phosphate  (cytosol)
   Genes: NZ_GG662007_1_243

xylitol degradation
1. ATP:D-xylulose 5-phosphotransferase, EC 2.7.1.17
   ATP + D-Lyxulose -> H+ + ADP + D-Xylulose5-phosphate  (cytosol)
   Genes: NZ_GG662007_1_243

D-xylose degradation I
1. ATP:D-xylulose 5-phosphotransferase, EC 2.7.1.17
   ATP + D-Lyxulose -> H+ + ADP + D-Xylulose5-phosphate  (cytosol)
   Genes: NZ_GG662007_1_243

tetrahydrofolate salvage from 5,10-methenyltetrahydrofolate
1. 5,10-Methenyltetrahydrofolate 5-hydrolase(decyclizing), EC 3.5.4.9
   H2O + 5-10-Methenyltetrahydrofolate <-> H+ + 10-Formyltetrahydrofolate  (cytosol)
   Genes: NZ_GG662014_1_569
2. 10-Formyltetrahydrofolate:5'-phosphoribosylglycinamide formyltransferase, EC 2.1.2.2
   10-Formyltetrahydrofolate + GAR <-> H+ + Tetrahydrofolate + N-Formyl-GAR  (cytosol)
   Genes: NZ_GG662012_1_261

geranyl diphosphate biosynthesis
1. Dimethylallyl-diphosphate:isopentenyl-diphosphate, EC 2.5.1.1
   Isopentenyldiphosphate + DMAPP <-> PPi + H+ + Geranyldiphosphate  (cytosol)
   Genes: NZ_GG662007_1_116

trans, trans-farnesyl diphosphate biosynthesis
1. Dimethylallyl-diphosphate:isopentenyl-diphosphate, EC 2.5.1.1
   Isopentenyldiphosphate + DMAPP <-> PPi + H+ + Geranyldiphosphate  (cytosol)
   Genes: NZ_GG662007_1_116
2. Geranyl-diphosphate:isopentenyl-diphosphate geranyltrans-transferase, EC 2.5.1.10
   Isopentenyldiphosphate + Geranyldiphosphate -> PPi + H+ + Farnesyldiphosphate  (cytosol)
   Genes: NZ_GG662007_1_116

taurine biosynthesis I
1. 3-Sulfo-L-alanine carboxy-lyase (taurine-forming), EC 4.1.1.29
   H+ + L-Cysteate -> CO2 + Taurine  (cytosol)
   Genes: NZ_GG662008_1_255

L-tyrosine biosynthesis II
1. L-arogenate:2-oxoglutarate aminotransferase, EC 2.6.1.1, 2.6.1.57, 2.6.1.27
   Oxaloacetate + Pretyrosine <-> L-Aspartate + Prephenate  (cytosol)
   Genes: NZ_GG662007_1_258 or NZ_GG662011_1_43

L-phenylalanine biosynthesis II
1. L-arogenate:2-oxoglutarate aminotransferase, EC 2.6.1.1, 2.6.1.57, 2.6.1.27
   Oxaloacetate + Pretyrosine <-> L-Aspartate + Prephenate  (cytosol)
   Genes: NZ_GG662007_1_258 or NZ_GG662011_1_43

L-tyrosine biosynthesis III
1. L-arogenate:2-oxoglutarate aminotransferase, EC 2.6.1.1, 2.6.1.57, 2.6.1.27
   Oxaloacetate + Pretyrosine <-> L-Aspartate + Prephenate  (cytosol)
   Genes: NZ_GG662007_1_258 or NZ_GG662011_1_43

D-gluconate degradation
1. ATP:D-Gluconate 6-phosphotransferase, EC 2.7.1.12
   ATP + GLCN -> H+ + ADP + 6-Phospho-D-gluconate  (cytosol)
   Genes: NZ_GG662007_1_243

L-idonate degradation
1. ATP:D-Gluconate 6-phosphotransferase, EC 2.7.1.12
   ATP + GLCN -> H+ + ADP + 6-Phospho-D-gluconate  (cytosol)
   Genes: NZ_GG662007_1_243

sorbitol biosynthesis II
1. ATP:D-Gluconate 6-phosphotransferase, EC 2.7.1.12
   ATP + GLCN -> H+ + ADP + 6-Phospho-D-gluconate  (cytosol)
   Genes: NZ_GG662007_1_243

beta-(1,4)-mannan degradation
1. D-Mannose 6-phosphate 1,6-phosphomutase, EC 5.4.2.8
   D-mannose-6-phosphate <-> D-Mannose1-phosphate  (cytosol)
   Genes: NZ_GG662012_1_206

beta-1,4-D-mannosyl-N-acetyl-D-glucosamine degradation
1. D-Mannose 6-phosphate 1,6-phosphomutase, EC 5.4.2.8
   D-mannose-6-phosphate <-> D-Mannose1-phosphate  (cytosol)
   Genes: NZ_GG662012_1_206

pyridoxal 5'-phosphate biosynthesis I
1. D-erythrose 4-phosphate:NAD+ oxidoreductase, EC 1.2.1.72
   H2O + NAD + D-Erythrose4-phosphate <-> 2 H+ + NADH + 4-Phosphoerythronate  (cytosol)
   Genes: NZ_GG662011_1_48 or NZ_GG662014_1_642
2. 1-Deoxy-D-xylulose-5-phosphate pyruvate-lyase (carboxylating), EC 2.2.1.7
   H+ + Pyruvate + Glyceraldehyde3-phosphate -> CO2 + 1-deoxy-D-xylulose5-phosphate  (cytosol)
   Genes: NZ_GG662007_1_115

3-dehydroquinate biosynthesis I
1. Phosphoenolpyruvate:D-erythrose-4-phosphate C-(1-carboxyvinyl)transferase (phosphate hydrolysing, 2-carboxy-2-oxoethyl-forming), EC 2.5.1.54
   H2O + Phosphoenolpyruvate + D-Erythrose4-phosphate -> Phosphate + DAHP  (cytosol)
   Genes: NZ_GG662007_1_394 or NZ_GG662014_1_644
2. 2-Dehydro-3-deoxy-D-arabino-heptonate 7-phosphate phosphate-lyase (cyclyzing), EC 4.2.3.4
   DAHP -> Phosphate + 5-Dehydroquinate  (cytosol)
   Genes: NZ_GG662014_1_645

propanoyl CoA degradation I
1. Propanoyl-CoA:carbon-dioxide ligase (ADP-forming), EC 6.4.1.3
   ATP + H2CO3 + Propionyl-CoA -> Phosphate + H+ + ADP + D-methylmalonyl-CoA  (cytosol)
   Genes: NZ_GG662007_1_85
2. butanoyl-CoA:carbon-dioxide ligase (ADP-forming), EC 6.4.1.3
   4 H+ + ATP + H2CO3 + Butyryl-CoA -> Phosphate + ADP + Ethylmalonyl-CoA  (cytosol)
   Genes: NZ_GG662007_1_85

shikimate degradation II
1. L-quinate:NAD+ 3-oxidoreductase, EC 1.1.1.282
   NAD + Quinate <-> H+ + NADH + 5-Dehydroquinate  (cytosol)
   Genes: NZ_GG662014_1_643 or NZ_GG662014_1_698

L-arginine degradation XI
1. 4-Guanidinobutanoate amidinohydrolase, EC 3.5.3.7
   H2O + 4-Guanidinobutanoate -> GABA + Urea  (cytosol)

geranylgeranyl diphosphate biosynthesis
1. trans,trans-Farnesyl-diphosphate:isopentenyl-diphosphate farnesyltranstransferase, EC 2.5.1.29
   Isopentenyldiphosphate + Farnesyldiphosphate -> PPi + H+ + Geranylgeranyl diphosphate  (cytosol)
   Genes: NZ_GG662007_1_116

fructose degradation
1. ATP:D-fructose-1-phosphate 6-phosphotransferase, EC 2.7.1.56
   ATP + D-fructose-1-phosphate -> H+ + ADP + D-fructose-1,6-bisphosphate  (cytosol)
   Genes: NZ_GG662007_1_238
2. ATP:D-tagatose-6-phosphate 1-phosphotransferase, EC 2.7.1.11
   ATP + D-Tagatose 6-phosphate -> H+ + ADP + D-Tagatose 1,6-biphosphate  (cytosol)
   Genes: NZ_GG662006_1_232 or NZ_GG662008_1_14

pyrimidine deoxyribonucleosides salvage
1. 5,10-Methylenetetrahydrofolate:dUMP C-methyltransferase, EC 2.1.1.45
   5-10-Methylenetetrahydrofolate + dUMP -> Dihydrofolate + dTMP  (cytosol)
   Genes: NZ_GG662007_1_298
2. TMDSf, EC 2.1.1.45
   5-10-Methylenetetrahydrofolate + dUMP + FMNH2 <-> H+ + FMN + Tetrahydrofolate + dTMP  (cytosol)
   Genes: NZ_GG662007_1_298

L-lysine degradation IV
1. 5-Aminopentanoate:2-oxoglutarate aminotransferase, EC 2.6.1.48
   2-Oxoglutarate + 5-Aminopentanoate <-> L-Glutamate + 5-Oxopentanoate  (cytosol)
   Genes: NZ_GG662014_1_513
2. glutarate-semialdehyde:NAD+ oxidoreductase, EC 1.2.1.20
   H2O + NAD + 5-Oxopentanoate <-> 2 H+ + NADH + Glutarate  (cytosol)
   Genes: NZ_GG662014_1_295

dTDP-D-forosamine biosynthesis
1. dTTP:alpha-D-glucose-1-phosphate thymidylyltransferase, EC 2.7.7.24
   Glucose-1-phosphate + TTP <-> PPi + dTDPglucose  (cytosol)
   Genes: NZ_GG662007_1_337
2. dTDPglucose 4,6-hydro-lyase, EC 4.2.1.46
   dTDPglucose -> H2O + dTDP-4-oxo-6-deoxy-D-glucose  (cytosol)
   Genes: NZ_GG662007_1_336

dTDP-D-desosamine biosynthesis
1. dTTP:alpha-D-glucose-1-phosphate thymidylyltransferase, EC 2.7.7.24
   Glucose-1-phosphate + TTP <-> PPi + dTDPglucose  (cytosol)
   Genes: NZ_GG662007_1_337
2. dTDPglucose 4,6-hydro-lyase, EC 4.2.1.46
   dTDPglucose -> H2O + dTDP-4-oxo-6-deoxy-D-glucose  (cytosol)
   Genes: NZ_GG662007_1_336

dTDP-3-acetamido-alpha-D-fucose biosynthesis
1. dTTP:alpha-D-glucose-1-phosphate thymidylyltransferase, EC 2.7.7.24
   Glucose-1-phosphate + TTP <-> PPi + dTDPglucose  (cytosol)
   Genes: NZ_GG662007_1_337
2. dTDPglucose 4,6-hydro-lyase, EC 4.2.1.46
   dTDPglucose -> H2O + dTDP-4-oxo-6-deoxy-D-glucose  (cytosol)
   Genes: NZ_GG662007_1_336

dTDP-D-olivose, dTDP-D-oliose and dTDP-D-mycarose biosynthesis
1. dTTP:alpha-D-glucose-1-phosphate thymidylyltransferase, EC 2.7.7.24
   Glucose-1-phosphate + TTP <-> PPi + dTDPglucose  (cytosol)
   Genes: NZ_GG662007_1_337
2. dTDPglucose 4,6-hydro-lyase, EC 4.2.1.46
   dTDPglucose -> H2O + dTDP-4-oxo-6-deoxy-D-glucose  (cytosol)
   Genes: NZ_GG662007_1_336

dTDP-L-olivose biosynthesis
1. dTTP:alpha-D-glucose-1-phosphate thymidylyltransferase, EC 2.7.7.24
   Glucose-1-phosphate + TTP <-> PPi + dTDPglucose  (cytosol)
   Genes: NZ_GG662007_1_337
2. dTDPglucose 4,6-hydro-lyase, EC 4.2.1.46
   dTDPglucose -> H2O + dTDP-4-oxo-6-deoxy-D-glucose  (cytosol)
   Genes: NZ_GG662007_1_336

dTDP-L-mycarose biosynthesis
1. dTTP:alpha-D-glucose-1-phosphate thymidylyltransferase, EC 2.7.7.24
   Glucose-1-phosphate + TTP <-> PPi + dTDPglucose  (cytosol)
   Genes: NZ_GG662007_1_337
2. dTDPglucose 4,6-hydro-lyase, EC 4.2.1.46
   dTDPglucose -> H2O + dTDP-4-oxo-6-deoxy-D-glucose  (cytosol)
   Genes: NZ_GG662007_1_336

dTDP-L-megosamine biosynthesis
1. dTTP:alpha-D-glucose-1-phosphate thymidylyltransferase, EC 2.7.7.24
   Glucose-1-phosphate + TTP <-> PPi + dTDPglucose  (cytosol)
   Genes: NZ_GG662007_1_337
2. dTDPglucose 4,6-hydro-lyase, EC 4.2.1.46
   dTDPglucose -> H2O + dTDP-4-oxo-6-deoxy-D-glucose  (cytosol)
   Genes: NZ_GG662007_1_336

dTDP-4-O-demethyl-beta-L-noviose biosynthesis
1. dTTP:alpha-D-glucose-1-phosphate thymidylyltransferase, EC 2.7.7.24
   Glucose-1-phosphate + TTP <-> PPi + dTDPglucose  (cytosol)
   Genes: NZ_GG662007_1_337
2. dTDPglucose 4,6-hydro-lyase, EC 4.2.1.46
   dTDPglucose -> H2O + dTDP-4-oxo-6-deoxy-D-glucose  (cytosol)
   Genes: NZ_GG662007_1_336

dTDP-D-beta-fucofuranose biosynthesis
1. dTTP:alpha-D-glucose-1-phosphate thymidylyltransferase, EC 2.7.7.24
   Glucose-1-phosphate + TTP <-> PPi + dTDPglucose  (cytosol)
   Genes: NZ_GG662007_1_337
2. dTDPglucose 4,6-hydro-lyase, EC 4.2.1.46
   dTDPglucose -> H2O + dTDP-4-oxo-6-deoxy-D-glucose  (cytosol)
   Genes: NZ_GG662007_1_336

dTDP-N-acetylviosamine biosynthesis
1. dTTP:alpha-D-glucose-1-phosphate thymidylyltransferase, EC 2.7.7.24
   Glucose-1-phosphate + TTP <-> PPi + dTDPglucose  (cytosol)
   Genes: NZ_GG662007_1_337
2. dTDPglucose 4,6-hydro-lyase, EC 4.2.1.46
   dTDPglucose -> H2O + dTDP-4-oxo-6-deoxy-D-glucose  (cytosol)
   Genes: NZ_GG662007_1_336

dTDP-3-acetamido-3,6-dideoxy-alpha-D-glucose biosynthesis
1. dTTP:alpha-D-glucose-1-phosphate thymidylyltransferase, EC 2.7.7.24
   Glucose-1-phosphate + TTP <-> PPi + dTDPglucose  (cytosol)
   Genes: NZ_GG662007_1_337
2. dTDPglucose 4,6-hydro-lyase, EC 4.2.1.46
   dTDPglucose -> H2O + dTDP-4-oxo-6-deoxy-D-glucose  (cytosol)
   Genes: NZ_GG662007_1_336

dTDP-6-deoxy-alpha-D-allose biosynthesis
1. dTTP:alpha-D-glucose-1-phosphate thymidylyltransferase, EC 2.7.7.24
   Glucose-1-phosphate + TTP <-> PPi + dTDPglucose  (cytosol)
   Genes: NZ_GG662007_1_337
2. dTDPglucose 4,6-hydro-lyase, EC 4.2.1.46
   dTDPglucose -> H2O + dTDP-4-oxo-6-deoxy-D-glucose  (cytosol)
   Genes: NZ_GG662007_1_336

dTDP-alpha-D-mycaminose biosynthesis
1. dTTP:alpha-D-glucose-1-phosphate thymidylyltransferase, EC 2.7.7.24
   Glucose-1-phosphate + TTP <-> PPi + dTDPglucose  (cytosol)
   Genes: NZ_GG662007_1_337
2. dTDPglucose 4,6-hydro-lyase, EC 4.2.1.46
   dTDPglucose -> H2O + dTDP-4-oxo-6-deoxy-D-glucose  (cytosol)
   Genes: NZ_GG662007_1_336

dTDP-beta-L-4-epi-vancosamine biosynthesis
1. dTTP:alpha-D-glucose-1-phosphate thymidylyltransferase, EC 2.7.7.24
   Glucose-1-phosphate + TTP <-> PPi + dTDPglucose  (cytosol)
   Genes: NZ_GG662007_1_337
2. dTDPglucose 4,6-hydro-lyase, EC 4.2.1.46
   dTDPglucose -> H2O + dTDP-4-oxo-6-deoxy-D-glucose  (cytosol)
   Genes: NZ_GG662007_1_336

dTDP-beta-L-digitoxose biosynthesis
1. dTTP:alpha-D-glucose-1-phosphate thymidylyltransferase, EC 2.7.7.24
   Glucose-1-phosphate + TTP <-> PPi + dTDPglucose  (cytosol)
   Genes: NZ_GG662007_1_337
2. dTDPglucose 4,6-hydro-lyase, EC 4.2.1.46
   dTDPglucose -> H2O + dTDP-4-oxo-6-deoxy-D-glucose  (cytosol)
   Genes: NZ_GG662007_1_336

dTDP-D-ravidosamine and dTDP-4-acetyl-D-ravidosamine biosynthesis
1. dTTP:alpha-D-glucose-1-phosphate thymidylyltransferase, EC 2.7.7.24
   Glucose-1-phosphate + TTP <-> PPi + dTDPglucose  (cytosol)
   Genes: NZ_GG662007_1_337
2. dTDPglucose 4,6-hydro-lyase, EC 4.2.1.46
   dTDPglucose -> H2O + dTDP-4-oxo-6-deoxy-D-glucose  (cytosol)
   Genes: NZ_GG662007_1_336

dTDP-L-daunosamine biosynthesis
1. dTTP:alpha-D-glucose-1-phosphate thymidylyltransferase, EC 2.7.7.24
   Glucose-1-phosphate + TTP <-> PPi + dTDPglucose  (cytosol)
   Genes: NZ_GG662007_1_337
2. dTDPglucose 4,6-hydro-lyase, EC 4.2.1.46
   dTDPglucose -> H2O + dTDP-4-oxo-6-deoxy-D-glucose  (cytosol)
   Genes: NZ_GG662007_1_336

dTDP-sibirosamine biosynthesis
1. dTTP:alpha-D-glucose-1-phosphate thymidylyltransferase, EC 2.7.7.24
   Glucose-1-phosphate + TTP <-> PPi + dTDPglucose  (cytosol)
   Genes: NZ_GG662007_1_337
2. dTDPglucose 4,6-hydro-lyase, EC 4.2.1.46
   dTDPglucose -> H2O + dTDP-4-oxo-6-deoxy-D-glucose  (cytosol)
   Genes: NZ_GG662007_1_336

glycerol degradation III
1. Propane-1,3-diol:NAD+ 1-oxidoreductase, EC 1.1.1.1
   H+ + NADH + Propanal <-> NAD + Optal  (cytosol)
   Genes: NZ_GG662007_1_281 or NZ_GG662014_1_427
2. propane-1,3-diol:NAD+ 1-oxidoreductase, EC 1.1.1.202
   NAD + 1,3-Propanediol <-> H+ + NADH + 3-Hydroxypropanal  (cytosol)
   Genes: NZ_GG662007_1_281 or NZ_GG662014_1_427

D-xylose degradation IV
1. D-Xylonate hydro-lyase, EC 4.2.1.82
   D-Xylonate -> H2O + 2-Dehydro-3-deoxy-D-xylonate  (cytosol)
   Genes: NZ_GG662014_1_636

D-xylose degradation VI
1. D-Xylonate hydro-lyase, EC 4.2.1.82
   D-Xylonate -> H2O + 2-Dehydro-3-deoxy-D-xylonate  (cytosol)
   Genes: NZ_GG662014_1_636

L-arabinose degradation V
1. L-Arabinonate hydro-lyase, EC 4.2.1.25
   L-Arabinonate -> H2O + 2-Dehydro-3-deoxy-L-pentonate  (cytosol)
   Genes: NZ_GG662006_1_145 or NZ_GG662014_1_636

phenylethylamine degradation II
1. Phenylacetaldehyde:NAD+ oxidoreductase, EC 1.2.1.5
   H2O + NAD + alpha-Tolualdehyde <-> H+ + NADH + PACT  (cytosol)
   Genes: NZ_GG662014_1_295

styrene degradation
1. Phenylacetaldehyde:NAD+ oxidoreductase, EC 1.2.1.5
   H2O + NAD + alpha-Tolualdehyde <-> H+ + NADH + PACT  (cytosol)
   Genes: NZ_GG662014_1_295

phenylethanol degradation
1. Phenylacetaldehyde:NAD+ oxidoreductase, EC 1.2.1.5
   H2O + NAD + alpha-Tolualdehyde <-> H+ + NADH + PACT  (cytosol)
   Genes: NZ_GG662014_1_295

glycine betaine biosynthesis I (Gram-negative bacteria)
1. p-cumic alcohol:NAD+ oxidoreductase, EC 1.2.1.8
   H2O + NAD + Betaine aldehyde -> 2 H+ + NADH + BET  (cytosol)
   Genes: NZ_GG662014_1_295
2. p-Cumic alcohol:NADP+ oxidoreductase, EC 1.2.1.8
   H2O + NADP + Betaine aldehyde <-> 2 H+ + NADPH + BET  (cytosol)
   Genes: NZ_GG662014_1_295

choline degradation I
1. p-cumic alcohol:NAD+ oxidoreductase, EC 1.2.1.8
   H2O + NAD + Betaine aldehyde -> 2 H+ + NADH + BET  (cytosol)
   Genes: NZ_GG662014_1_295
2. p-Cumic alcohol:NADP+ oxidoreductase, EC 1.2.1.8
   H2O + NADP + Betaine aldehyde <-> 2 H+ + NADPH + BET  (cytosol)
   Genes: NZ_GG662014_1_295

1,2-propanediol biosynthesis from lactate (engineered)
1. Propane-1,2-diol:NAD+ 1-oxidoreductase, EC 1.1.1.21
   NADP + 1,2-Propanediol <-> H+ + NADPH + Lactaldehyde  (cytosol)
   Genes: NZ_GG662014_1_341 or NZ_GG662014_1_348 or NZ_GG662014_1_533 or NZ_GG662014_1_564
2. Propane-1,2-diol:NAD+ 1-oxidoreductase, EC 1.1.1.21
   NADP + (2S)-propane-1,2-diol <-> H+ + NADPH + L-Lactaldehyde  (cytosol)
   Genes: NZ_GG662014_1_341 or NZ_GG662014_1_348 or NZ_GG662014_1_533 or NZ_GG662014_1_564

catechol degradation to 2-hydroxypentadienoate II
1. 2-Hydroxymuconate semialdehyde:NAD+ 6-oxidoreductase, EC 1.2.1.85
   H2O + NAD + 2-Hydroxymuconic semialdehyde <-> 2 H+ + NADH + 2-Hydroxymuconate  (cytosol)
   Genes: NZ_GG662014_1_295

protocatechuate degradation III (para-cleavage pathway)
1. 2-Hydroxymuconate semialdehyde:NAD+ 6-oxidoreductase, EC 1.2.1.85
   H2O + NAD + 2-Hydroxymuconic semialdehyde <-> 2 H+ + NADH + 2-Hydroxymuconate  (cytosol)
   Genes: NZ_GG662014_1_295

4-amino-3-hydroxybenzoate degradation
1. 2-Hydroxymuconate semialdehyde:NAD+ 6-oxidoreductase, EC 1.2.1.85
   H2O + NAD + 2-Hydroxymuconic semialdehyde <-> 2 H+ + NADH + 2-Hydroxymuconate  (cytosol)
   Genes: NZ_GG662014_1_295

2,3-dihydroxybenzoate degradation
1. 2-Hydroxymuconate semialdehyde:NAD+ 6-oxidoreductase, EC 1.2.1.85
   H2O + NAD + 2-Hydroxymuconic semialdehyde <-> 2 H+ + NADH + 2-Hydroxymuconate  (cytosol)
   Genes: NZ_GG662014_1_295

bile acids 12-O-epimerization
1. 3alpha,7alpha,12alpha-trihydroxy-5beta-cholanate:NADP+ 12-oxidoreductase, EC 1.1.1.176
   NADP + Cholate <-> H+ + NADPH + 3alpha,7alpha-Dihydroxy-12-oxo-5beta-cholanate  (cytosol)
   Genes: NZ_GG662010_1_17
2. 12-alpha hydroxysteroid dehydrogenase, NAD+ dependent, EC 1.1.1.176
   NAD [cytosol] + Cholate [extracellular space] <-> H+ [cytosol] + NADH [cytosol] + 3alpha,7alpha-Dihydroxy-12-oxo-5beta-cholanate [extracellular space]
   Genes: NZ_GG662010_1_17

D-galactonate degradation
1. D-Galactonate hydro-lyase, EC 4.2.1.140, 4.2.1.6
   D-Galactonate -> H2O + 2-Dehydro-3-deoxy-D-galactonate  (cytosol)
   Genes: NZ_GG662006_1_145 or NZ_GG662014_1_636

acrylate degradation
1. 3-Hydroxypropionyl-CoA hydro-lyase, EC 4.2.1.116
   3-Hydroxypropanoyl-CoA <-> H2O + Acrylyl-CoA  (cytosol)
   Genes: NZ_GG662010_1_111

propanoyl-CoA degradation II
1. 3-Hydroxypropionyl-CoA hydro-lyase, EC 4.2.1.116
   3-Hydroxypropanoyl-CoA <-> H2O + Acrylyl-CoA  (cytosol)
   Genes: NZ_GG662010_1_111

acrylate degradation II
1. 3-Hydroxypropionyl-CoA hydro-lyase, EC 4.2.1.116
   3-Hydroxypropanoyl-CoA <-> H2O + Acrylyl-CoA  (cytosol)
   Genes: NZ_GG662010_1_111

gallate biosynthesis
1. 3-Dehydroquinate hydro-lyase, EC 4.2.1.10
   5-Dehydroquinate -> H2O + 3-Dehydroshikimate  (cytosol)
   Genes: NZ_GG662014_1_700

quinate degradation I
1. 3-Dehydroquinate hydro-lyase, EC 4.2.1.10
   5-Dehydroquinate -> H2O + 3-Dehydroshikimate  (cytosol)
   Genes: NZ_GG662014_1_700

8-amino-7-oxononanoate biosynthesis III
1. 6-Carboxyhexanoyl-CoA:L-alanine C-carboxyhexanoyltransferase (decarboxylating), EC 2.3.1.47
   H+ + L-Alanine + Pimeloyl-CoA -> CO2 + CoA + 8-Amino-7-oxononanoate  (cytosol)
   Genes: NZ_GG662010_1_12

8-amino-7-oxononanoate biosynthesis II
1. 6-Carboxyhexanoyl-CoA:L-alanine C-carboxyhexanoyltransferase (decarboxylating), EC 2.3.1.47
   H+ + L-Alanine + Pimeloyl-CoA -> CO2 + CoA + 8-Amino-7-oxononanoate  (cytosol)
   Genes: NZ_GG662010_1_12

thiamine diphosphate biosynthesis II (Bacillus)
1. 2-methyl-4-amino-5-hydroxymethylpyrimidine-diphosphate:4-methyl-5-(2-phosphoethyl)-thiazole 2-methyl-4-aminopyridine-5-methenyltransferase, EC 2.5.1.3
   4-Methyl-5--2-phosphoethyl-thiazole + 4-Amino-2-methyl-5-diphosphomethylpyrimidine -> PPi + Thiamine phosphate  (cytosol)
   Genes: NZ_GG662014_1_365
2. thiamine-phosphate diphosphorylase, EC 2.5.1.3
   H+ + 4-Amino-2-methyl-5-diphosphomethylpyrimidine + 2-(2-Carboxy-4-methylthiazol-5-yl)ethyl phosphate -> PPi + CO2 + Thiamine phosphate  (cytosol)
   Genes: NZ_GG662014_1_365